AGORA2 Enterococcus faecalis 2924: Pyruvate metabolism
Organism: Enterococcus faecalis 2924
20 reactions and 24 genes.

- Acetaldehyde + CoA + NAD+ ⇌ Acetyl-CoA + H+ + NADH in the cytosol. acetaldehyde dehydrogenase (acetylating) (EC 1.2.1.10), encoded by Q9O_RS06760 or Q9O_RS09915. MetaNetX MNXR353.
- Acetyl-CoA + Carboxybiotin-carboxyl-carrier protein → Holocarboxylase (biotin covalent bound to Lys residue of apoC) + Malonyl-CoA in the cytosol. Acetyl-CoA:carbon-dioxide ligase (ADP-forming) (EC 6.4.1.2), encoded by Q9O_RS15000 and Q9O_RS15005. MetaNetX MNXR48676.
- Acetyl-CoA + CO2 + Reduced ferredoxin ⇌ CoA + Oxidized ferredoxin + H+ + Pyruvate in the cytosol. Pyruvate-flavodoxin oxidoreductase (EC 1.2.7.-) (EC 1.2.7.1), encoded by Q9O_RS12245 or Q9O_RS13495. MetaNetX MNXR84837.
- D-lactate + NAD+ ⇌ H+ + NADH + Pyruvate in the cytosol. D-Lactate Dehydrogenase (EC 1.1.1.28), encoded by Q9O_RS17355. Rhea 16372; KEGG R00704; MetaNetX MNXR101037.
- CoA + Pyruvate → Acetyl-CoA + Formate in the cytosol. pyruvate formate lyase (EC 2.3.1.54), encoded by Q9O_RS09860 or Q9O_RS09855. MetaNetX MNXR4175.
- Acetyl-CoA + phosphate ⇌ Acetyl phosphate + CoA in the cytosol. phosphotransacetylase (EC 2.3.1.8), encoded by Q9O_RS07000. MetaNetX MNXR4502.
- Acetate + ATP ⇌ Acetyl phosphate + ADP in the cytosol. acetate kinase (EC 2.7.2.1), encoded by Q9O_RS11960. MetaNetX MNXR390.
- D-Glyceraldehyde + H+ + NADH ⇌ Glycerol + NAD+ in the cytosol. alcohol dehydrogenase (glycerol) (EC 1.1.1.1), encoded by Q9O_RS11125 or Q9O_RS09960 or Q9O_RS06760. MetaNetX MNXR68334.
- butanol + NAD+ ⇌ Butanal + H+ + NADH in the cytosol. alcohol dehydrogenase (butanol) (EC 1.1.1.-), encoded by Q9O_RS04425 and unknown gene. MetaNetX MNXR15352.
- glycerone + Phosphoenolpyruvate → Dihydroxyacetone phosphate + Pyruvate in the cytosol. Dihydroxyacetone phosphotransferase (EC 2.7.1.121), encoded by Q9O_RS08945 or Q9O_RS08945 or Q9O_RS08955 or Q9O_RS08950. MetaNetX MNXR1539.
- Dihydroxyacetone phosphate → methylglyoxal + phosphate in the cytosol. Methylglyoxal Synthase (EC 4.2.3.3), encoded by Q9O_RS06950. Rhea 17940; KEGG R01016; MetaNetX MNXR101551.
- Reduced glutathione + methylglyoxal → (R)-S-lactoylglutathionate(1-) in the cytosol. Lactoylglutathione Lyase (EC 4.4.1.5), encoded by Q9O_RS07870. Rhea 19072; KEGG R02530; MetaNetX MNXR100355.
- H2O + (R)-S-lactoylglutathionate(1-) → Reduced glutathione + H+ + D-lactate in the cytosol. Hydroxyacylglutathione Hydrolase (EC 3.1.2.6), encoded by Q9O_RS13060. Rhea 25248; KEGG R01736; MetaNetX MNXR100353.
- 2 Ferricytochrome c + D-lactate → 2 Ferrocytochrome C + 2 H+ + Pyruvate in the cytosol. D-Lactate dehydrogenase irreversible (EC 1.1.2.4, 1.1.2.5), encoded by Q9O_RS17355. MetaNetX MNXR68632.
- D-lactate + Ubiquinone-8 → Pyruvate + Ubiquinol-8 in the cytosol. D-lactate dehydrogenase (EC 1.1.2.4), encoded by Q9O_RS17355. MetaNetX MNXR69308.
- H2O + (S)-lactaldehyde + NAD+ → 2 H+ + L-lactate + NADH in the cytosol. Lactaldehyde Dehydrogenase (EC 1.2.1.22), encoded by Q9O_RS04705. Rhea 14280; KEGG R01446; MetaNetX MNXR101018.
- 2 Ferricytochrome c + L-lactate → 2 Ferrocytochrome C + 2 H+ + Pyruvate in the cytosol. L-Lactate dehydrogenase, irreversible, encoded by Q9O_RS04710 or Q9O_RS05580.
- L-lactate + Ubiquinone-8 → Pyruvate + Ubiquinol-8 in the cytosol. L-Lactate dehydrogenase (ubiquinone) (EC 1.1.2.3), encoded by Q9O_RS05580 or Q9O_RS04710. MetaNetX MNXR55668.
- L-lactate + Menaquinone 8 → Menaquinol 8 + Pyruvate in the cytosol. L-Lactate dehydrogenase (menaquinone) (EC 1.1.2.3), encoded by Q9O_RS04710 or Q9O_RS05580. MetaNetX MNXR69304.
- L-malate + NADP+ → CO2 + NADPH + Pyruvate in the cytosol. Malic Enzyme (NADP) (EC 1.1.1.40), encoded by Q9O_RS08195. Rhea 18256; KEGG R00216; MetaNetX MNXR101443.